One subsystem of I49 (AGStecher/OMM12-Resource), a genome-scale metabolic model of Limosilactobacillus reuteri: 7 reactions and 4 genes.

1. sn-Glycerol-3-phosphate:NAD+ 2-oxidoreductase, EC 1.1.1.8
   H+ + NADH + Glycerone-phosphate -> NAD + Glycerol-3-phosphate  (cytosol)
   Genes: QQR15236_1

2. sn-Glycerol-3-phosphate:NADP+ 2-oxidoreductase, EC 1.1.1.94
   H+ + NADPH + Glycerone-phosphate -> NADP + Glycerol-3-phosphate  (cytosol)
   Genes: QQR15236_1

3. alpha-D-Glucose 1-phosphate 1,6-phosphomutase, EC 5.4.2.2, 2.7.5.1
   Glucose-1-phosphate <-> D-glucose-6-phosphate  (cytosol)
   Genes: QQR15227_1

4. D-Ribose 1,5-phosphomutase, EC 5.4.2.7, 2.7.5.6
   Ribose 1-phosphate <-> ribose-5-phosphate  (cytosol)
   Genes: QQR15227_1 or QQR15422_1 or QQR15477_1

5. alpha-D-Hexose 1-phosphate 1,6-phosphomutase, EC 5.4.2.2, 2.7.5.1
   alpha-D-Hexose 1-phosphate <-> alpha-D-Hexose 6-phosphate  (cytosol)
   Genes: QQR15227_1

6. alpha-D-glucose 1,6-phosphomutase, EC 5.4.2.2, 2.7.5.1
   Glucose-1-phosphate <-> beta-D-Glucose 6-phosphate  (cytosol)
   Genes: QQR15227_1

7. D-Ribose 1,5-phosphomutase, EC 5.4.2.7, 2.7.5.6
   Ribose 1-phosphate <-> alpha-D-Ribose 5-phosphate  (cytosol)
   Genes: QQR15227_1 or QQR15422_1 or QQR15477_1

Subsystem: glucosylglycerol biosynthesis